A KEGG organism pathway
Organism: Paralcaligenes sp. KSB-10 (Prokaryotes > Bacteria > Betaproteobacteria > Paralcaligenes) (part 1 of 3)
Genes are placed on KEGG's reference pathway by orthology. The organism may not use every step.

[Reaction sequence 1]
1. Pyruvate <=> (S)-2-Acetolactate. (S)-2-Acetolactate + CO2 <=> 2 Pyruvate (R00226, EC 2.2.1.6). Catalysed by acetolactate synthase I/II/III large subunit: LSG25_09880, LSG25_10565, LSG25_11635, LSG25_11645, ilvB (LSG25_15365); acetolactate synthase I/III small subunit: ilvN (LSG25_09875).
2. (S)-2-Acetolactate <=> 3-Hydroxy-3-methyl-2-oxobutanoic acid (R05071, EC 1.1.1.86). Catalysed by ketol-acid reductoisomerase: ilvC (LSG25_09870).
3. 3-Hydroxy-3-methyl-2-oxobutanoic acid <=> (R)-2,3-Dihydroxy-3-methylbutanoate. (R)-2,3-Dihydroxy-3-methylbutanoate + NADP+ <=> 3-Hydroxy-3-methyl-2-oxobutanoic acid + NADPH + H+ (R04440, EC 1.1.1.86). Catalysed by ketol-acid reductoisomerase: ilvC.
  Alternative to steps 2-3: (S)-2-Acetolactate => (R)-2,3-Dihydroxy-3-methylbutanoate. (R)-2,3-Dihydroxy-3-methylbutanoate + NADP+ <=> (S)-2-Acetolactate + NADPH + H+ (R04439, EC 1.1.1.86). Catalysed by ketol-acid reductoisomerase: ilvC.
4. (R)-2,3-Dihydroxy-3-methylbutanoate <=> 3-Methyl-2-oxobutanoic acid. (R)-2,3-Dihydroxy-3-methylbutanoate <=> 3-Methyl-2-oxobutanoic acid + H2O (R04441, EC 4.2.1.9). Catalysed by dihydroxy-acid dehydratase: ilvD (LSG25_18590), ilvD (LSG25_18600).
5. 3-Methyl-2-oxobutanoic acid <=> L-Valine. L-Valine + 2-Oxoglutarate <=> 3-Methyl-2-oxobutanoic acid + L-Glutamate (R01214, EC 2.6.1.42). Catalysed by branched-chain amino acid aminotransferase: LSG25_10350.
6. New starting compound: 2-Oxobutanoate <=> (S)-2-Aceto-2-hydroxybutanoate. Pyruvate + 2-Oxobutanoate <=> (S)-2-Aceto-2-hydroxybutanoate + CO2 (R08648, EC 2.2.1.6). Catalysed by acetolactate synthase I/II/III large subunit: LSG25_09880, LSG25_10565, LSG25_11635, LSG25_11645, ilvB; acetolactate synthase I/III small subunit: ilvN.
7. (S)-2-Aceto-2-hydroxybutanoate <=> (R)-3-Hydroxy-3-methyl-2-oxopentanoate (R05069, EC 1.1.1.86). Catalysed by ketol-acid reductoisomerase: ilvC.
8. (R)-3-Hydroxy-3-methyl-2-oxopentanoate <=> (R)-2,3-Dihydroxy-3-methylpentanoate. (R)-2,3-Dihydroxy-3-methylpentanoate + NADP+ <=> (R)-3-Hydroxy-3-methyl-2-oxopentanoate + NADPH + H+ (R05068, EC 1.1.1.86). Catalysed by ketol-acid reductoisomerase: ilvC.
9. (R)-2,3-Dihydroxy-3-methylpentanoate <=> (S)-3-Methyl-2-oxopentanoic acid. (R)-2,3-Dihydroxy-3-methylpentanoate <=> (S)-3-Methyl-2-oxopentanoic acid + H2O (R05070, EC 4.2.1.9). Catalysed by dihydroxy-acid dehydratase: ilvD.
10. (S)-3-Methyl-2-oxopentanoic acid <=> L-Isoleucine. L-Isoleucine + 2-Oxoglutarate <=> (S)-3-Methyl-2-oxopentanoic acid + L-Glutamate (R02199, EC 2.6.1.42). Catalysed by branched-chain amino acid aminotransferase: LSG25_10350.

[Reaction sequence 2 (genes listed for only part of it)]
1. 5-Phospho-alpha-D-ribose 1-diphosphate <=> 1-(5-Phospho-D-ribosyl)-ATP. 1-(5-Phospho-D-ribosyl)-ATP + Diphosphate <=> ATP + 5-Phospho-alpha-D-ribose 1-diphosphate (R01071, EC 2.4.2.17). Catalysed by ATP phosphoribosyltransferase: hisG (LSG25_14680); ATP phosphoribosyltransferase regulatory subunit: LSG25_04160.
2. 1-(5-Phospho-D-ribosyl)-ATP <=> Phosphoribosyl-AMP. 1-(5-Phospho-D-ribosyl)-ATP + H2O <=> Phosphoribosyl-AMP + Diphosphate (R04035, EC 3.6.1.31). Catalysed by phosphoribosyl-ATP pyrophosphohydrolase: LSG25_14715.
3. Phosphoribosyl-AMP <=> 5-(5-Phospho-D-ribosylaminoformimino)-1-(5-phosphoribosyl)-imidazole-4-carboxamide. Phosphoribosyl-AMP + H2O <=> 5-(5-Phospho-D-ribosylaminoformimino)-1-(5-phosphoribosyl)-imidazole-4-carboxamide (R04037, EC 3.5.4.19). Catalysed by phosphoribosyl-AMP cyclohydrolase: hisI (LSG25_14710).
4. 5-(5-Phospho-D-ribosylaminoformimino)-1-(5-phosphoribosyl)-imidazole-4-carboxamide <=> N-(5'-Phospho-D-1'-ribulosylformimino)-5-amino-1-(5''-phospho-D-ribosyl)-4-imidazolecarboxamide (R04640, EC 5.3.1.16). Catalysed by phosphoribosylformimino-5-aminoimidazole carboxamide ribotide isomerase: hisA (LSG25_14700).
5. N-(5'-Phospho-D-1'-ribulosylformimino)-5-amino-1-(5''-phospho-D-ribosyl)-4-imidazolecarboxamide <=> D-erythro-1-(Imidazol-4-yl)glycerol 3-phosphate. N-(5'-Phospho-D-1'-ribulosylformimino)-5-amino-1-(5''-phospho-D-ribosyl)-4-imidazolecarboxamide + L-Glutamine <=> D-erythro-1-(Imidazol-4-yl)glycerol 3-phosphate + 1-(5'-Phosphoribosyl)-5-amino-4-imidazolecarboxamide + L-Glutamate (R04558, EC 4.3.2.10). Catalysed by imidazole glycerol-phosphate synthase subunit HisF: hisF (LSG25_14705); imidazole glycerol-phosphate synthase subunit HisH: hisH (LSG25_14695).
6. D-erythro-1-(Imidazol-4-yl)glycerol 3-phosphate <=> 3-(Imidazol-4-yl)-2-oxopropyl phosphate. D-erythro-1-(Imidazol-4-yl)glycerol 3-phosphate <=> 3-(Imidazol-4-yl)-2-oxopropyl phosphate + H2O (R03457, EC 4.2.1.19). Catalysed by imidazoleglycerol-phosphate dehydratase: hisB (LSG25_14690).
7. 3-(Imidazol-4-yl)-2-oxopropyl phosphate <=> L-Histidinol phosphate. L-Histidinol phosphate + 2-Oxoglutarate <=> 3-(Imidazol-4-yl)-2-oxopropyl phosphate + L-Glutamate (R03243, EC 2.6.1.9). Catalysed by histidinol-phosphate aminotransferase: hisC (LSG25_04185), hisC (LSG25_04575).
8. L-Histidinol phosphate <=> L-Histidinol. Reaction R03013. No gene is listed for this step.
9. L-Histidinol <=> L-Histidinal. L-Histidinol + NAD+ <=> L-Histidinal + NADH + H+ (R03012, EC 1.1.1.23). Catalysed by histidinol dehydrogenase: hisD (LSG25_14685).
10. L-Histidinal <=> L-Histidine. L-Histidinal + H2O + NAD+ <=> L-Histidine + NADH + H+ (R01163, EC 1.1.1.23). Catalysed by histidinol dehydrogenase: hisD.

[Reaction sequence 3]
1. Chorismate <=> 4-Hydroxybenzoate. 4-Hydroxybenzoate + Pyruvate <=> Chorismate (R01302, EC 4.1.3.40). Catalysed by chorismate lyase: LSG25_03260.
2. 4-Hydroxybenzoate + all-trans-Polyprenyl diphosphate <=> 4-Hydroxy-3-polyprenylbenzoate. all-trans-Polyprenyl diphosphate + 4-Hydroxybenzoate <=> 4-Hydroxy-3-polyprenylbenzoate + Diphosphate (R05000, EC 2.5.1.39). Catalysed by 4-hydroxybenzoate polyprenyltransferase: ubiA (LSG25_17145).
3. 4-Hydroxy-3-polyprenylbenzoate <=> 2-Polyprenylphenol. 2-Polyprenylphenol + CO2 <=> 4-Hydroxy-3-polyprenylbenzoate (R04985, EC 4.1.1.98). Catalysed by 4-hydroxy-3-polyprenylbenzoate decarboxylase: ubiD (LSG25_10760); flavin prenyltransferase: LSG25_18070.
4. 2-Polyprenylphenol <=> 2-Polyprenyl-6-hydroxyphenol. 2-Polyprenylphenol + NADPH + H+ + Oxygen <=> 2-Polyprenyl-6-hydroxyphenol + NADP+ + H2O (R08768, EC 1.14.13.240). Catalysed by 2-polyprenylphenol 6-hydroxylase: LSG25_17695.
5. 2-Polyprenyl-6-hydroxyphenol <=> 2-Polyprenyl-6-methoxyphenol. 2-Polyprenyl-6-hydroxyphenol + S-Adenosyl-L-methionine <=> 2-Polyprenyl-6-methoxyphenol + S-Adenosyl-L-homocysteine (R08769, EC 2.1.1.222). Catalysed by 2-polyprenyl-6-hydroxyphenyl methylase / 3-demethylubiquinone-9 3-methyltransferase: ubiG (LSG25_04600).
6. 2-Polyprenyl-6-methoxyphenol <=> 2-Methoxy-6-all-trans-polyprenyl-1,4-benzoquinol. 2-Polyprenyl-6-methoxyphenol + Oxygen <=> 2-Methoxy-6-all-trans-polyprenyl-1,4-benzoquinol + H2O (R12658, EC 1.14.13.-). Catalysed by 2-octaprenyl-6-methoxyphenol hydroxylase: LSG25_10395.
7. 2-Methoxy-6-all-trans-polyprenyl-1,4-benzoquinol <=> 5-Methoxy-2-methyl-3-(all-trans-polyprenyl)benzene-1,4-diol. S-Adenosyl-L-methionine + 2-Methoxy-6-all-trans-polyprenyl-1,4-benzoquinol <=> S-Adenosyl-L-homocysteine + 5-Methoxy-2-methyl-3-(all-trans-polyprenyl)benzene-1,4-diol (R09737, EC 2.1.1.201). Catalysed by demethylmenaquinone methyltransferase / 2-methoxy-6-polyprenyl-1,4-benzoquinol methylase: ubiE (LSG25_12235).
8. 5-Methoxy-2-methyl-3-(all-trans-polyprenyl)benzene-1,4-diol <=> 3-Demethylubiquinol. 5-Methoxy-2-methyl-3-(all-trans-polyprenyl)benzene-1,4-diol + Reduced acceptor + Oxygen <=> 3-Demethylubiquinol + Acceptor + H2O (R12067, EC 1.14.99.60). Catalysed by 3-demethoxyubiquinol 3-hydroxylase: coq7 (LSG25_19285).
9. 3-Demethylubiquinol <=> Ubiquinol. S-Adenosyl-L-methionine + 3-Demethylubiquinol <=> S-Adenosyl-L-homocysteine + Ubiquinol (R12657, EC 2.1.1.64). Catalysed by 2-polyprenyl-6-hydroxyphenyl methylase / 3-demethylubiquinone-9 3-methyltransferase: ubiG.

[Reaction sequence 4]
1. L-Glutamate <=> L-Glutamyl-tRNA(Glu). tRNA(Glu) + L-Glutamate + ATP <=> L-Glutamyl-tRNA(Glu) + Diphosphate + AMP (R05578, EC 6.1.1.17). Catalysed by glutamyl-tRNA synthetase: gltX (LSG25_11845).
2. L-Glutamyl-tRNA(Glu) <=> (S)-4-Amino-5-oxopentanoate. L-Glutamyl-tRNA(Glu) + NADPH + H+ <=> (S)-4-Amino-5-oxopentanoate + tRNA(Glu) + NADP+ (R04109, EC 1.2.1.70). Catalysed by glutamyl-tRNA reductase: hemA (LSG25_18050).
3. (S)-4-Amino-5-oxopentanoate <=> 5-Aminolevulinate. 5-Aminolevulinate <=> (S)-4-Amino-5-oxopentanoate (R02272, EC 5.4.3.8). Catalysed by glutamate-1-semialdehyde 2,1-aminomutase: hemL (LSG25_12015).
4. 5-Aminolevulinate <=> Porphobilinogen. 2 5-Aminolevulinate <=> Porphobilinogen + 2 H2O (R00036, EC 4.2.1.24). Catalysed by porphobilinogen synthase: hemB (LSG25_16645).
5. Porphobilinogen <=> Hydroxymethylbilane. 4 Porphobilinogen + H2O <=> Hydroxymethylbilane + 4 Ammonia (R00084, EC 2.5.1.61). Catalysed by hydroxymethylbilane synthase: hemC (LSG25_03780).
6. Hydroxymethylbilane <=> Uroporphyrinogen III. Hydroxymethylbilane <=> Uroporphyrinogen III + H2O (R03165, EC 4.2.1.75). Catalysed by uroporphyrinogen-III synthase: LSG25_03775.
7. Uroporphyrinogen III <=> Coproporphyrinogen III. Uroporphyrinogen III <=> Coproporphyrinogen III + 4 CO2 (R03197, EC 4.1.1.37). Catalysed by uroporphyrinogen decarboxylase: hemE (LSG25_18165).
8. Coproporphyrinogen III <=> Protoporphyrinogen IX. Coproporphyrinogen III + Oxygen <=> Protoporphyrinogen IX + 2 CO2 + 2 H2O (R03220, EC 1.3.3.3). Catalysed by coproporphyrinogen III oxidase: hemF (LSG25_00075).
9. Protoporphyrinogen IX => Protoporphyrin. Protoporphyrinogen IX + 3 Acceptor <=> Protoporphyrin + 3 Reduced acceptor (R12605, EC 1.3.99.-). Catalysed by protoporphyrinogen IX oxidase: LSG25_06215.
10. Protoporphyrin <=> Heme. Protoporphyrin + Fe2+ <=> Heme + 2 H+ (R00310, EC 4.98.1.1). Catalysed by protoporphyrin/coproporphyrin ferrochelatase: hemH (LSG25_10060).

[Reaction sequence 5]
1. L-Glutamyl-tRNA(Glu) <=> (S)-4-Amino-5-oxopentanoate. Reaction R04109 (hemA), as in step 2 of reaction sequence 4.
2. (S)-4-Amino-5-oxopentanoate <=> 5-Aminolevulinate. Reaction R02272 (hemL), as in step 3 of reaction sequence 4.
3. 5-Aminolevulinate <=> Porphobilinogen. Reaction R00036 (hemB), as in step 4 of reaction sequence 4.
4. Porphobilinogen <=> Hydroxymethylbilane. Reaction R00084 (hemC), as in step 5 of reaction sequence 4.
5. Hydroxymethylbilane <=> Uroporphyrinogen III. Reaction R03165 (LSG25_03775), as in step 6 of reaction sequence 4.
6. Uroporphyrinogen III <=> Precorrin 2. 2 S-Adenosyl-L-methionine + Uroporphyrinogen III <=> 2 S-Adenosyl-L-homocysteine + Precorrin 2 (R03194, EC 2.1.1.107). Catalysed by uroporphyrin-III C-methyltransferase / precorrin-2 dehydrogenase / sirohydrochlorin ferrochelatase: LSG25_03840, cysG (LSG25_06950); uroporphyrin-III C-methyltransferase: cobA (LSG25_03860); uroporphyrin-III C-methyltransferase: LSG25_03770.
7. Precorrin 2 <=> Sirohydrochlorin. Precorrin 2 + NAD+ <=> Sirohydrochlorin + NADH + H+ (R03947, EC 1.3.1.76). Catalysed by uroporphyrin-III C-methyltransferase / precorrin-2 dehydrogenase / sirohydrochlorin ferrochelatase: LSG25_03840, cysG.
8. Sirohydrochlorin <=> Siroheme. Siroheme + 2 H+ <=> Fe2+ + Sirohydrochlorin (R02864, EC 4.99.1.4). Catalysed by uroporphyrin-III C-methyltransferase / precorrin-2 dehydrogenase / sirohydrochlorin ferrochelatase: LSG25_03840, cysG.

[Reaction sequence 6]
1. Phosphoenolpyruvate + D-Erythrose 4-phosphate <=> 2-Dehydro-3-deoxy-D-arabino-heptonate 7-phosphate. Phosphoenolpyruvate + D-Erythrose 4-phosphate + H2O <=> 2-Dehydro-3-deoxy-D-arabino-heptonate 7-phosphate + Orthophosphate (R01826, EC 2.5.1.54). Catalysed by 3-deoxy-7-phosphoheptulonate synthase: aroG (LSG25_00195).
2. 2-Dehydro-3-deoxy-D-arabino-heptonate 7-phosphate <=> 3-Dehydroquinate. 2-Dehydro-3-deoxy-D-arabino-heptonate 7-phosphate <=> 3-Dehydroquinate + Orthophosphate (R03083, EC 4.2.3.4). Catalysed by 3-dehydroquinate synthase: aroB (LSG25_16750).
3. 3-Dehydroquinate <=> 3-Dehydroshikimate. 3-Dehydroquinate <=> 3-Dehydroshikimate + H2O (R03084, EC 4.2.1.10). Catalysed by 3-dehydroquinate dehydratase II: aroQ (LSG25_11935).
4. 3-Dehydroshikimate <=> Shikimate. Shikimate + NADP+ <=> 3-Dehydroshikimate + NADPH + H+ (R02413, EC 1.1.1.25). Catalysed by shikimate dehydrogenase: aroE (LSG25_11965).
5. Shikimate <=> Shikimate 3-phosphate. ATP + Shikimate <=> ADP + Shikimate 3-phosphate (R02412, EC 2.7.1.71). Catalysed by shikimate kinase: LSG25_16745.
6. Shikimate 3-phosphate <=> 5-O-(1-Carboxyvinyl)-3-phosphoshikimate. Phosphoenolpyruvate + Shikimate 3-phosphate <=> Orthophosphate + 5-O-(1-Carboxyvinyl)-3-phosphoshikimate (R03460, EC 2.5.1.19). Catalysed by 3-phosphoshikimate 1-carboxyvinyltransferase: aroA (LSG25_04565).
7. 5-O-(1-Carboxyvinyl)-3-phosphoshikimate <=> Chorismate. 5-O-(1-Carboxyvinyl)-3-phosphoshikimate <=> Chorismate + Orthophosphate (R01714, EC 4.2.3.5). Catalysed by chorismate synthase: aroC (LSG25_03545).

[Reaction sequence 7]
1. Chorismate <=> Anthranilate. Chorismate + Ammonia <=> Anthranilate + Pyruvate + H2O (R00985, EC 4.1.3.27). Catalysed by anthranilate synthase component I: trpE (LSG25_17665); anthranilate synthase component II: LSG25_17660. Alternatively: Chorismate + L-Glutamine <=> Anthranilate + Pyruvate + L-Glutamate (R00986, EC 4.1.3.27). Catalysed by anthranilate synthase component I: trpE; anthranilate synthase component II: LSG25_17660.
2. Anthranilate <=> N-(5-Phospho-D-ribosyl)anthranilate. N-(5-Phospho-D-ribosyl)anthranilate + Diphosphate <=> Anthranilate + 5-Phospho-alpha-D-ribose 1-diphosphate (R01073, EC 2.4.2.18). Catalysed by anthranilate phosphoribosyltransferase: trpD (LSG25_17655).
3. N-(5-Phospho-D-ribosyl)anthranilate <=> 1-(2-Carboxyphenylamino)-1-deoxy-D-ribulose 5-phosphate (R03509, EC 5.3.1.24). Catalysed by phosphoribosylanthranilate isomerase: LSG25_01470.
4. 1-(2-Carboxyphenylamino)-1-deoxy-D-ribulose 5-phosphate <=> Indoleglycerol phosphate. 1-(2-Carboxyphenylamino)-1-deoxy-D-ribulose 5-phosphate <=> Indoleglycerol phosphate + CO2 + H2O (R03508, EC 4.1.1.48). Catalysed by indole-3-glycerol phosphate synthase: trpC (LSG25_17650).
5. Indoleglycerol phosphate <=> L-Tryptophan. L-Serine + Indoleglycerol phosphate <=> L-Tryptophan + D-Glyceraldehyde 3-phosphate + H2O (R02722, EC 4.2.1.20). Catalysed by tryptophan synthase alpha chain: trpA (LSG25_06590); tryptophan synthase beta chain: trpB (LSG25_06595).

[Reaction sequence 8]
1. Acetyl-CoA + Oxaloacetate <=> Citrate. Citrate + CoA <=> Acetyl-CoA + H2O + Oxaloacetate (R00351, EC 2.3.3.1, 2.3.3.5). Catalysed by citrate synthase: gltA (LSG25_09065), LSG25_13675, LSG25_17150; 2-methylcitrate synthase: prpC (LSG25_09110).
2. Citrate <=> cis-Aconitate. Citrate <=> cis-Aconitate + H2O (R01325, EC 4.2.1.3). Catalysed by aconitate hydratase 2 / 2-methylisocitrate dehydratase: acnB (LSG25_09155); aconitate hydratase A / 2-methylisocitrate dehydratase: acnA (LSG25_00630), acnA (LSG25_09160), acnA (LSG25_16945).
3. cis-Aconitate <=> Isocitrate. Isocitrate <=> cis-Aconitate + H2O (R01900, EC 4.2.1.3). Catalysed by aconitate hydratase 2 / 2-methylisocitrate dehydratase: acnB; aconitate hydratase A / 2-methylisocitrate dehydratase: acnA.
4. Isocitrate <=> Glyoxylate. Isocitrate <=> Succinate + Glyoxylate (R00479, EC 4.1.3.1). Catalysed by isocitrate/methylisocitrate lyase: aceA (LSG25_04375).
5. Acetyl-CoA + Glyoxylate <=> (S)-Malate. (S)-Malate + CoA <=> Acetyl-CoA + H2O + Glyoxylate (R00472, EC 2.3.3.9). Catalysed by malate synthase: LSG25_15540.
6. (S)-Malate <=> Oxaloacetate. (S)-Malate + NAD+ <=> Oxaloacetate + NADH + H+ (R00342, EC 1.1.1.37). Catalysed by malate dehydrogenase: LSG25_09100.

[Reaction sequence 9]
1. L-Aspartate <=> 4-Phospho-L-aspartate. ATP + L-Aspartate <=> ADP + 4-Phospho-L-aspartate (R00480, EC 2.7.2.4). Catalysed by aspartate kinase: LSG25_06760.
2. 4-Phospho-L-aspartate <=> L-Aspartate 4-semialdehyde. L-Aspartate 4-semialdehyde + Orthophosphate + NADP+ <=> 4-Phospho-L-aspartate + NADPH + H+ (R02291, EC 1.2.1.11). Catalysed by aspartate-semialdehyde dehydrogenase: asd (LSG25_01445).
3. L-Aspartate 4-semialdehyde <=> L-Homoserine. L-Homoserine + NAD+ <=> L-Aspartate 4-semialdehyde + NADH + H+ (R01773, EC 1.1.1.3). Catalysed by homoserine dehydrogenase: LSG25_08520. Alternatively: L-Homoserine + NADP+ <=> L-Aspartate 4-semialdehyde + NADPH + H+ (R01775, EC 1.1.1.3). Catalysed by homoserine dehydrogenase: LSG25_08520.
4. L-Homoserine <=> O-Phospho-L-homoserine. ATP + L-Homoserine <=> ADP + O-Phospho-L-homoserine (R01771, EC 2.7.1.39). Catalysed by homoserine kinase type II: LSG25_03590.
5. O-Phospho-L-homoserine <=> L-Threonine. O-Phospho-L-homoserine + H2O <=> L-Threonine + Orthophosphate (R01466, EC 4.2.3.1). Catalysed by threonine synthase: thrC (LSG25_08515).

[Reaction sequence 10]
1. 3-Methyl-2-oxobutanoic acid + Acetyl-CoA <=> alpha-Isopropylmalate. alpha-Isopropylmalate + CoA <=> Acetyl-CoA + 3-Methyl-2-oxobutanoic acid + H2O (R01213, EC 2.3.3.13). Catalysed by 2-isopropylmalate synthase: leuA (LSG25_15235).
2. alpha-Isopropylmalate <=> (2R,3S)-3-Isopropylmalate. alpha-Isopropylmalate <=> 2-Isopropylmaleate + H2O (R03968, EC 4.2.1.33). Catalysed by 3-isopropylmalate/(R)-2-methylmalate dehydratase large subunit: LSG25_01185, leuC (LSG25_01430), leuC (LSG25_17255), LSG25_18820; 3-isopropylmalate/(R)-2-methylmalate dehydratase small subunit: LSG25_01190, leuD (LSG25_01435), leuD (LSG25_17250), LSG25_18825. Then: (2R,3S)-3-Isopropylmalate <=> 2-Isopropylmaleate + H2O (R04001, EC 4.2.1.33). Catalysed by 3-isopropylmalate/(R)-2-methylmalate dehydratase large subunit: LSG25_01185, leuC, LSG25_18820; 3-isopropylmalate/(R)-2-methylmalate dehydratase small subunit: LSG25_01190, leuD, LSG25_18825.
3. (2R,3S)-3-Isopropylmalate => 4-Methyl-2-oxopentanoate. (2R,3S)-3-Isopropylmalate + NAD+ <=> (2S)-2-Isopropyl-3-oxosuccinate + NADH + H+ (R04426, EC 1.1.1.85). Catalysed by 3-isopropylmalate dehydrogenase: leuB (LSG25_01440), leuB (LSG25_17245). Then: 4-Methyl-2-oxopentanoate + CO2 <=> (2S)-2-Isopropyl-3-oxosuccinate (R01652). Non-enzymatic.

[Reaction sequence 11]
1. D-Glucose 1-phosphate <=> dTDP-glucose. dTTP + D-Glucose 1-phosphate <=> Diphosphate + dTDP-glucose (R02328, EC 2.7.7.24). Catalysed by glucose-1-phosphate thymidylyltransferase: rfbA (LSG25_14475).
2. dTDP-glucose <=> dTDP-4-oxo-6-deoxy-D-glucose. dTDP-glucose <=> dTDP-4-oxo-6-deoxy-D-glucose + H2O (R06513, EC 4.2.1.46). Catalysed by dTDP-glucose 4,6-dehydratase: rfbB (LSG25_14485).
3. dTDP-4-oxo-6-deoxy-D-glucose <=> dTDP-4-dehydro-beta-L-rhamnose (R06514, EC 5.1.3.13). Catalysed by dTDP-4-dehydrorhamnose 3,5-epimerase: rfbC (LSG25_14495).
4. dTDP-4-dehydro-beta-L-rhamnose <=> dTDP-L-rhamnose. dTDP-L-rhamnose + NADP+ <=> dTDP-4-dehydro-beta-L-rhamnose + NADPH + H+ (R02777, EC 1.1.1.133). Catalysed by dTDP-4-dehydrorhamnose reductase: rfbD (LSG25_14490).

[Reaction sequence 12]
1. Chorismate <=> Prephenate (R01715, EC 5.4.99.5). Catalysed by chorismate mutase / prephenate dehydratase: pheA (LSG25_04580).
2. Prephenate <=> Phenylpyruvate. Prephenate <=> Phenylpyruvate + H2O + CO2 (R01373, EC 4.2.1.51, 4.2.1.91). Catalysed by cyclohexadienyl dehydratase: LSG25_12685; chorismate mutase / prephenate dehydratase: pheA.
3. Phenylpyruvate <=> L-Phenylalanine. L-Phenylalanine + 2-Oxoglutarate <=> Phenylpyruvate + L-Glutamate (R00694, EC 2.6.1.57, 2.6.1.9). Catalysed by histidinol-phosphate aminotransferase: hisC; aromatic-amino-acid transaminase: LSG25_01110, LSG25_17010.

[Reaction sequence 13 (genes listed for only part of it)]
1. D-Ribulose 1,5-bisphosphate <=> 2-Phosphoglycolate + 3-Phospho-D-glycerate. Reaction R03140. No gene is listed for this step.
2. 2-Phosphoglycolate <=> Glycolate. 2-Phosphoglycolate + H2O <=> Glycolate + Orthophosphate (R01334, EC 3.1.3.18). Catalysed by phosphoglycolate phosphatase: LSG25_06565, LSG25_17670.
3. Glycolate + Oxygen <=> Glyoxylate + Hydrogen peroxide (R00475, EC 1.1.3.15). Catalysed by glycolate dehydrogenase FAD-linked subunit: LSG25_00205; glycolate dehydrogenase FAD-binding subunit: glcE (LSG25_00210); glycolate dehydrogenase iron-sulfur subunit: glcF (LSG25_00215).
4. Hydrogen peroxide <=> Oxygen. 2 Hydrogen peroxide <=> Oxygen + 2 H2O (R00009, EC 1.11.1.6). Catalysed by catalase: LSG25_16005.
5. From the product of step 3: Glyoxylate + L-Glutamate <=> 2-Oxoglutarate + Glycine. Glycine + 2-Oxoglutarate <=> Glyoxylate + L-Glutamate (R00372, EC 2.6.1.44, 2.6.1.-). Catalysed by alanine-glyoxylate transaminase / serine-glyoxylate transaminase / serine-pyruvate transaminase: LSG25_05880; 2-aminoadipate transaminase: LSG25_17140.
  Alternative to step 5: Glyoxylate => Glycine. L-Alanine + Glyoxylate <=> Pyruvate + Glycine (R00369, EC 2.6.1.44, 2.6.1.-). Catalysed by alanine-glyoxylate transaminase / serine-glyoxylate transaminase / serine-pyruvate transaminase: LSG25_05880; 2-aminoadipate transaminase: LSG25_17140.
6. Glycine <=> L-Serine. 5,10-Methylenetetrahydrofolate + Glycine + H2O <=> Tetrahydrofolate + L-Serine (R00945, EC 2.1.2.1). Catalysed by glycine hydroxymethyltransferase: LSG25_11765.
7. L-Serine + Glyoxylate <=> Hydroxypyruvate + Glycine (R00588, EC 2.6.1.45). Catalysed by alanine-glyoxylate transaminase / serine-glyoxylate transaminase / serine-pyruvate transaminase: LSG25_05880.
8. Hydroxypyruvate <=> D-Glycerate. D-Glycerate + NAD+ <=> Hydroxypyruvate + NADH + H+ (R01388, EC 1.1.1.29, 1.1.1.81). Catalysed by glycerate dehydrogenase: LSG25_02225; glyoxylate/hydroxypyruvate reductase: LSG25_00095. Alternatively: D-Glycerate + NADP+ <=> Hydroxypyruvate + NADPH + H+ (R01392, EC 1.1.1.79, 1.1.1.81). Catalysed by glyoxylate/hydroxypyruvate reductase: LSG25_00095.
9. D-Glycerate <=> 3-Phospho-D-glycerate. Reaction R01514. No gene is listed for this step.
10. From the product of step 7: Glycine <=> Ammonia. Glycine + Tetrahydrofolate + NAD+ <=> 5,10-Methylenetetrahydrofolate + Ammonia + CO2 + NADH + H+ (R01221, EC 1.4.1.27). Catalysed by glycine cleavage system P protein (glycine dehydrogenase): gcvP (LSG25_19225); dihydrolipoyl dehydrogenase: lpdA (LSG25_03075), LSG25_03115, lpdA (LSG25_09045); glycine cleavage system T protein (aminomethyltransferase): gcvT (LSG25_19215); glycine cleavage system H protein: gcvH (LSG25_19220).

[Reaction sequence 14 (genes listed for only part of it)]
1. GTP <=> 2,5-Diamino-6-(5-phospho-D-ribosylamino)pyrimidin-4(3H)-one. GTP + 4 H2O <=> Formate + 2,5-Diamino-6-(5-phospho-D-ribosylamino)pyrimidin-4(3H)-one + 2 Orthophosphate (R00425, EC 3.5.4.25). Catalysed by GTP cyclohydrolase II: ribA (LSG25_01675); 3,4-dihydroxy 2-butanone 4-phosphate synthase / GTP cyclohydrolase II: ribB (LSG25_19535).
2. 2,5-Diamino-6-(5-phospho-D-ribosylamino)pyrimidin-4(3H)-one <=> 5-Amino-6-(5'-phosphoribosylamino)uracil. 2,5-Diamino-6-(5-phospho-D-ribosylamino)pyrimidin-4(3H)-one + H2O <=> 5-Amino-6-(5'-phosphoribosylamino)uracil + Ammonia (R03459, EC 3.5.4.26). Catalysed by diaminohydroxyphosphoribosylaminopyrimidine deaminase / 5-amino-6-(5-phosphoribosylamino)uracil reductase: ribD (LSG25_11755).
3. 5-Amino-6-(5'-phosphoribosylamino)uracil <=> 5-Amino-6-(5'-phospho-D-ribitylamino)uracil. 5-Amino-6-(5'-phospho-D-ribitylamino)uracil + NADP+ <=> 5-Amino-6-(5'-phosphoribosylamino)uracil + NADPH + H+ (R03458, EC 1.1.1.193). Catalysed by diaminohydroxyphosphoribosylaminopyrimidine deaminase / 5-amino-6-(5-phosphoribosylamino)uracil reductase: ribD.
4. 5-Amino-6-(5'-phospho-D-ribitylamino)uracil <=> 5-Amino-6-(1-D-ribitylamino)uracil. Reaction R07280. No gene is listed for this step.

This pathway is Biosynthesis of secondary metabolites - Paralcaligenes sp. KSB-10.
KEGG pathway park01110
Class: Pathway map
